AGORA 1.03 Helicobacter cinaedi CCUG 18818: Cell wall biosynthesis
Organism: Helicobacter cinaedi CCUG 18818
31 reactions and 17 genes.

reaction | equation | compartment | EC | gene rule | PMID
G1PACT: glucosamine-1-phosphate N-acetyltransferase | Acetyl-CoA + D-Glucosamine 1-phosphate -> N-Acetyl-D-glucosamine 1-phosphate + Coenzyme A + proton | cytosol | 2.3.1.157, 2.3.1.4 | 537971.5.peg.2104 | -
GLNSP1: glutamine synthetase (uaaAgld) | ATP + Ammonium + Undecaprenyl-diphospho-N-acetylmuramoyl-(N-acetylglucosamine)-L-alanyl-D-glutamyl-L-lysyl-D-alanyl-D-alanine -> ADP + proton + hydrogenphosphate + Undecaprenyl-diphospho-N-acetylmuramoyl-(N-acetylglucosamine)-L-alanyl-D-glutaminyl-L-lysyl-D-alanyl-D-alanine | cytosol | 6.3.1.2 | 537971.5.peg.1854 | -
HDG3PACT: Hexadecanoyl(palmitoyl)-glycerol-3-phosphate O-acyltransferase | Glycerol 3-phosphate + fa6coa,Iso-C16:0 CoA Isohexadecanoyl-CoA <-> 1-hexadecanoyl-sn-glycerol 3-phosphate + Coenzyme A | cytosol | - | 537971.5.peg.2060 and 537971.5.peg.947 | -
PGAMT: phosphoglucosamine mutase | D-Glucosamine 1-phosphate <-> D-Glucosamine 6-phosphate | cytosol | 5.4.2.10 | 537971.5.peg.1255 or 537971.5.peg.1929 | -
SGAT: Stearoyl-glycerol-3-phosphate O-acyltransferase | Glycerol 3-phosphate + Stearoyl-CoA (n-C18:0CoA) -> 1-octadecanoyl-sn-glycerol 3-phosphate + Coenzyme A | cytosol | - | 537971.5.peg.2060 and 537971.5.peg.947 | -
TDG3PACT: Tetradecanoyl-CoA(myristoyl)-glycerol-3-phosphate O-acyltransferase | Glycerol 3-phosphate + Tetradecanoyl-CoA (n-C14:0CoA) <-> 1-tetradecanoyl-sn-glycerol 3-phosphate + Coenzyme A | cytosol | - | 537971.5.peg.2060 and 537971.5.peg.947 | -
TECA5S140: myristoyl-lipoteichoic acid synthesis (n=24), linked, N-acetylglucosamine substituted | Myristoyllipoteichoic acid (n=24), linked, unsubstituted + 24 UDP-N-acetyl-alpha-D-glucosamine(2-) <-> 24 proton + Myristoyllipoteichoic acid (n=24), linked, N-acetyl-D-glucosamine + 24 UDP | cytosol | - | 537971.5.peg.850 and 537971.5.peg.852 | -
TECA5S160: palmitoyl-lipoteichoic acid synthesis (n=24), linked, N-acetylglucosamine substituted | Palmitoyllipoteichoic acid (n=24), linked, unsubstituted + 24 UDP-N-acetyl-alpha-D-glucosamine(2-) <-> 24 proton + Palmitoyllipoteichoic acid (n=24), linked, N-acetyl-D-glucosamine + 24 UDP | cytosol | - | 537971.5.peg.850 and 537971.5.peg.852 | -
TECA5S180: stearoyl-lipoteichoic acid synthesis (n=24), linked, N-acetylglucosamine substituted | Stearoyllipoteichoic acid (n=24), linked, unsubstituted + 24 UDP-N-acetyl-alpha-D-glucosamine(2-) <-> 24 proton + Stearoyllipoteichoic acid (n=24), linked, N-acetyl-D-glucosamine + 24 UDP | cytosol | - | 537971.5.peg.850 and 537971.5.peg.852 | -
TECA5SAI15: anteisopentadecanoyl-lipoteichoic acid synthesis (n=24), linked, N-acetylglucosamine substituted | Anteisopentadecanoyllipoteichoic acid (n=24), linked, unsubstituted + 24 UDP-N-acetyl-alpha-D-glucosamine(2-) <-> Anteisopentadecanoyllipoteichoic acid (n=24), linked, N-acetyl-D-glucosamine + 24 proton + 24 UDP | cytosol | - | 537971.5.peg.850 and 537971.5.peg.852 | -
TECA5SAI17: anteisoheptadecanoyl-lipoteichoic acid synthesis (n=24), linked, N-acetylglucosamine substituted | Anteisoheptadecanoyllipoteichoic acid (n=24), linked, unsubstituted + 24 UDP-N-acetyl-alpha-D-glucosamine(2-) <-> Anteisoheptadecanoyllipoteichoic acid (n=24), linked, N-acetyl-D-glucosamine + 24 proton + 24 UDP | cytosol | - | 537971.5.peg.850 and 537971.5.peg.852 | -
TECA5SI14: isotetradecanoyl-lipoteichoic acid synthesis (n=24), linked, N-acetylglucosamine substituted | Isotetradecanoyllipoteichoic acid (n=24), linked, unsubstituted + 24 UDP-N-acetyl-alpha-D-glucosamine(2-) <-> 24 proton + Isotetradecanoyllipoteichoic acid (n=24), linked, N-acetyl-D-glucosamine + 24 UDP | cytosol | - | 537971.5.peg.850 and 537971.5.peg.852 | -
TECA5SI15: isopentadecanoyl-lipoteichoic acid synthesis (n=24), linked, N-acetylglucosamine substituted | Isopentadecanoyllipoteichoic acid (n=24), linked, unsubstituted + 24 UDP-N-acetyl-alpha-D-glucosamine(2-) <-> 24 proton + Isopentadecanoyllipoteichoic acid (n=24), linked, N-acetyl-D-glucosamine + 24 UDP | cytosol | - | 537971.5.peg.850 and 537971.5.peg.852 | -
TECA5SI16: isohexadecanoyl-lipoteichoic acid synthesis (n=24), linked, N-acetylglucosamine substituted | Isohexadecanoyllipoteichoic acid (n=24), linked, unsubstituted + 24 UDP-N-acetyl-alpha-D-glucosamine(2-) <-> 24 proton + Isohexadecanoyllipoteichoic acid (n=24), linked, N-acetyl-D-glucosamine + 24 UDP | cytosol | - | 537971.5.peg.850 and 537971.5.peg.852 | -
TECA5SI17: isoheptadecanoyl-lipoteichoic acid synthesis (n=24), linked, N-acetylglucosamine substituted | Isoheptadecanoyllipoteichoic acid (n=24), linked, unsubstituted + 24 UDP-N-acetyl-alpha-D-glucosamine(2-) <-> 24 proton + Isoheptadecanoyllipoteichoic acid (n=24), linked, N-acetyl-D-glucosamine + 24 UDP | cytosol | - | 537971.5.peg.850 and 537971.5.peg.852 | -
UAPGR: UDP-N-acetylenolpyruvoylglucosamine reductase | proton + Nicotinamide adenine dinucleotide phosphate - reduced + UDP-N-acetyl-3-O-(1-carboxyvinyl)-D-glucosamine -> Nicotinamide adenine dinucleotide phosphate + UDP-N-acetylmuramate | cytosol | 1.3.1.98 | 537971.5.peg.2225 | -
UAMAS: UDP-N-acetylmuramoyl-L-alanine synthetase | L-alanine + ATP + UDP-N-acetylmuramate -> ADP + proton + hydrogenphosphate + UDP-N-acetylmuramoyl-L-alanine | cytosol | 6.3.2.8 | 537971.5.peg.572 | -
UAMAGS: UDP-N-acetylmuramoyl-L-alanyl-D-glutamate synthetase | ATP + D-Glutamate + UDP-N-acetylmuramoyl-L-alanine -> ADP + proton + hydrogenphosphate + UDP-N-acetylmuramoyl-L-alanyl-D-glutamate | cytosol | 6.3.2.9 | 537971.5.peg.403 | -
UAAGDS: UDP-N-acetylmuramoyl-L-alanyl-D-glutamyl-meso-2,6-diaminopimelate synthetase | meso-2,6-Diaminoheptanedioate + ATP + UDP-N-acetylmuramoyl-L-alanyl-D-glutamate -> ADP + proton + hydrogenphosphate + UDP-N-acetylmuramoyl-L-alanyl-D-gamma-glutamyl-meso-2,6-diaminopimelate | cytosol | 6.3.2.13 | 537971.5.peg.1239 | -
UGMDDS: UDP-N-acetylmuramoyl-L-alanyl-D-glutamyl-meso-2,6-diaminopimeloyl-D-alanyl-D-alanine synthetase | D-Alanyl-D-alanine + ATP + UDP-N-acetylmuramoyl-L-alanyl-D-gamma-glutamyl-meso-2,6-diaminopimelate -> ADP + proton + hydrogenphosphate + UDP-N-acetylmuramoyl-L-alanyl-D-glutamyl-meso-2,6-diaminopimeloyl-D-alanyl-D-alanine | cytosol | 6.3.2.10 | 537971.5.peg.1077 | -
PAPPT3: phospho-N-acetylmuramoyl-pentapeptide-transferase (meso-2,6-diaminopimelate) | Undecaprenyl phosphate + UDP-N-acetylmuramoyl-L-alanyl-D-glutamyl-meso-2,6-diaminopimeloyl-D-alanyl-D-alanine -> Undecaprenyl-diphospho-N-acetylmuramoyl-L-alanyl-D-glutamyl-meso-2,6-diaminopimeloyl-D-alanyl-D-alanine + UMP | cytosol | 2.7.8.13 | 537971.5.peg.404 | -
UAGPT3: UDP-N-acetylglucosamine-N-acetylmuramyl-(pentapeptide)pyrophosphoryl-undecaprenol N-acetylglucosamine transferase | UDP-N-acetyl-alpha-D-glucosamine(2-) + Undecaprenyl-diphospho-N-acetylmuramoyl-L-alanyl-D-glutamyl-meso-2,6-diaminopimeloyl-D-alanyl-D-alanine -> proton + Undecaprenyl-diphospho-N-acetylmuramoyl-(N-acetylglucosamine)-L-ala-D-glu-meso-2,6-diaminopimeloyl-D-ala-D-ala + UDP | cytosol | 2.4.1.227 | 537971.5.peg.2065 | -
GLNSP3: glutamine synthetase (uaagmda) | ATP + Ammonium + Undecaprenyl-diphospho-N-acetylmuramoyl-(N-acetylglucosamine)-L-ala-D-glu-meso-2,6-diaminopimeloyl-D-ala-D-ala -> ADP + proton + hydrogenphosphate + Undecaprenyl-diphospho-N-acetylmuramoyl-(N-acetylglucosamine)-L-alanyl-D-glutaminyl-meso-2,6-diaminopimeloyl-D-alanyl-D-alanine | cytosol | 6.3.1.2 | 537971.5.peg.1854 | -
PEPGLY: Peptidoglycan subunit synthesis | Peptidoglycan polymer (n-1 subunits) + proton + Undecaprenyl-diphospho-N-acetylmuramoyl-(N-acetylglucosamine)-L-ala-D-glu-meso-2,6-diaminopimeloyl-D-ala-D-ala -> Peptidoglycan polymer (n subunits) + carbon dioxide + Undecaprenyl diphosphate | cytosol | - | 537971.5.peg.856 | -
UDCPDP: undecaprenyl-diphosphatase | Water + Undecaprenyl diphosphate -> proton + hydrogenphosphate + Undecaprenyl phosphate | cytosol | - | - | -
ACGAMT: UDP-N-acetylglucosamine:undecaprenylphosphate N-acetylglucosamine -1-phosphate transferase | UDP-N-acetyl-alpha-D-glucosamine(2-) + Undecaprenyl phosphate -> UMP + Undecaprenyl diphospho N-acetyl-glucosamine | cytosol | - | 537971.5.peg.850 and 537971.5.peg.852 | -
PAPPT2: phospho-N-acetylmuramoyl-pentapeptide-transferase (gamma-glutamate) | UDP-N-acetylmuramoyl-L-alanyl-gamma-D-glutamyl-L-lysyl-D-alanyl-D-alanine + Undecaprenyl phosphate -> Undecaprenyl-diphospho-N-acetylmuramoyl-L-alanyl-gamma-D-glutamyl-L-lysyl-D-alanyl-D-alanine + UMP | cytosol | 2.7.8.13 | 537971.5.peg.404 | -
UAGPT2: UDP-N-acetylglucosamine-N-acetylmuramyl-(pentapeptide)pyrophosphoryl-undecaprenol N-acetylglucosamine transferase | Undecaprenyl-diphospho-N-acetylmuramoyl-L-alanyl-gamma-D-glutamyl-L-lysyl-D-alanyl-D-alanine + UDP-N-acetyl-alpha-D-glucosamine(2-) -> proton + Undecaprenyl-diphospho-N-acetylmuramoyl-(N-acetylglucosamine)-L-alanyl-gamma-D-glutamyl-L-lysyl-D-alanyl-D-alanine + UDP | cytosol | 2.4.1.227 | 537971.5.peg.2065 | -
GLNSP2: glutamine synthetase (uaaGgla) | ATP + Ammonium + Undecaprenyl-diphospho-N-acetylmuramoyl-(N-acetylglucosamine)-L-alanyl-gamma-D-glutamyl-L-lysyl-D-alanyl-D-alanine -> ADP + proton + hydrogenphosphate + Undecaprenyl-diphospho-N-acetylmuramoyl-(N-acetylglucosamine)-L-alanyl-D-isoglutaminyl-L-lysyl-D-alanyl-D-alanine | cytosol | 6.3.1.2, 6.3.5.- | 537971.5.peg.1854 | -
UDCPDPS: Undecaprenyl diphosphate synthase | Farnesyl diphosphate + 8 Isopentenyl diphosphate -> 8 Diphosphate + Undecaprenyl diphosphate | cytosol | 2.5.1, 2.5.1.31, 2.5.1. | - | -
URFGTT | 2-Octaprenyl-6-methoxy-1,4-benzoquinone + S-Adenosyl-L-methionine -> 2-Octaprenyl-3-methyl-6-methoxy-1,4-benzoquinone + S-Adenosyl-L-homocysteine + proton | cytosol | 2.1.1.163, 2.1.1.201 | 537971.5.peg.1281 | -

Genes: 537971.5.peg.850, 537971.5.peg.852, 537971.5.peg.2104, 537971.5.peg.1854, 537971.5.peg.2060, 537971.5.peg.947, 537971.5.peg.404, 537971.5.peg.856, 537971.5.peg.1255, 537971.5.peg.1929, 537971.5.peg.1239, 537971.5.peg.2065, 537971.5.peg.403, 537971.5.peg.572, 537971.5.peg.2225, 537971.5.peg.1077, 537971.5.peg.1281